One subsystem of Klebsiella_pneumoniae_subsp._pneumoniae_HS11286_Metacyc (JunGeng/Microbiota-D3), a genome-scale metabolic model of Klebsiella pneumoniae subsp. pneumoniae HS11286: 5 reactions and 6 genes.

1. 3-oxo-cis-vaccenoyl-[acp] synthase, EC 2.3.1.179
   Malonyl-acyl-carrierprotein- + H+ + O-(S-9Z-hexadecenoylpantetheine-4'-phosphoryl)-L-serine residue => 3-oxo-cis-vaccenoyl-ACPs + Acyl carrier protein + CO2  (system)
   Genes: KPHS_19720 [YP_005226272.1]

2. 3-oxo-cis-vaccenoyl-[acp] reductase, EC 1.1.1.100
   3-oxo-cis-vaccenoyl-ACPs + NADPH + H+ => NADP+ + (R)-3-hydroxy-cis-vacc-11-enoyl-[acp]  (system)
   Genes: KPHS_16560 [YP_005225956.1] or KPHS_19700 [YP_005226270.1]

3. 3-hydroxy cis vaccenoyl-[acp] dehydratase, EC 4.2.1.59
   (R)-3-hydroxy-cis-vacc-11-enoyl-[acp] => H2O + a ( 2-trans-11-cis)-octadeca-2,11-dienoyl-[acyl-carrier protein]  (system)
   Genes: KPHS_09270 [YP_005225227.1]

4. cis-vaccen-2-enoyl-[acp] reductase, EC 1.3.1.9
   NADH + H+ + a ( 2-trans-11-cis)-octadeca-2,11-dienoyl-[acyl-carrier protein] => Cis-vaccenoyl-ACPs + NAD+  (system)
   Genes: KPHS_21940 [YP_005226494.1]

5. cis-vaccenoyl-[acp] thioesterase, EC 3.1.2.14
   Cis-vaccenoyl-ACPs + H2O => Acyl carrier protein + cis-vaccenate + H+  (system)
   Genes: KPHS_12210 [YP_005225520.1]

Genes: KPHS_16560, KPHS_19700, KPHS_09270, KPHS_19720, KPHS_21940, KPHS_12210

Subsystem: cis-vaccenate biosynthesis